Pathway: Metabolic pathways - Pongo pygmaeus (Bornean orangutan) (part 6 of 14)
KEGG pathway ppyg01100
Organism: Pongo pygmaeus (Bornean orangutan) (Eukaryotes > Animals > Mammals > Primates)
The steps and any description are KEGG's general ones. This genome's genes are matched to them by orthology.

Glycogen biosynthesis, glucose-1P => glycogen/starch (module M00854, complete in this genome)
3) From the substrate of step 1: D-Glucose 1-phosphate <=> ADP-glucose. Reaction R00948. No gene is listed for this step.
4) ADP-glucose <=> Amylose. Reaction R02421. No gene is listed for this step.
5) Amylose <=> Starch (R02110, EC 2.4.1.18). Catalysed by 1,4-alpha-glucan branching enzyme: GBE1 (129034166).

Lipoic acid biosynthesis, animals and bacteria, octanoyl-ACP => dihydrolipoyl-H => dihydrolipoyl-E2 (module M00883, complete in this genome)
1) Octanoyl-[acp] <=> [Glycine cleavage system H]-N6-octanoyl-L-lysine. Octanoyl-[acp] + Glycine cleavage system H <=> [Glycine cleavage system H]-N6-octanoyl-L-lysine + Acyl-carrier protein (R12428, EC 2.3.1.181). Catalysed by lipoyl(octanoyl) transferase 2: LIPT2 (129008561).
2) [Glycine cleavage system H]-N6-octanoyl-L-lysine <=> Dihydrolipoylprotein. [Glycine cleavage system H]-N6-octanoyl-L-lysine + [Fe-S] cluster scaffold protein carrying a [4Fe-4S]2+ cluster + 2 S-Adenosyl-L-methionine + 2 Reduced [2Fe-2S] ferredoxin + 8 H+ <=> Dihydrolipoylprotein + [Fe-S] cluster scaffold protein + 2 Hydrogen sulfide + 4 Fe2+ + 2 L-Methionine + 2 5'-Deoxyadenosine + 2 Oxidized [2Fe-2S] ferredoxin (R12424, EC 2.8.1.8). Catalysed by lipoyl synthase: LIAS (129034874).
3) Dihydrolipoylprotein <=> Enzyme N6-(dihydrolipoyl)lysine. Dihydrolipoylprotein + Lipoyl-carrier protein E2 <=> Glycine cleavage system H + Enzyme N6-(dihydrolipoyl)lysine (R12432, EC 2.3.1.204). Catalysed by lipoyltransferase 1: LIPT1 (129030873).

Betaine metabolism, animals, betaine => glycine (module M00974, complete in this genome)
1) Betaine <=> N,N-Dimethylglycine. Betaine + L-Homocysteine <=> N,N-Dimethylglycine + L-Methionine (R02821, EC 2.1.1.5). Catalysed by betaine-homocysteine S-methyltransferase: BHMT (129037511).
2) N,N-Dimethylglycine <=> Sarcosine. N,N-Dimethylglycine + Tetrahydrofolate + Electron-transferring flavoprotein <=> Sarcosine + 5,10-Methylenetetrahydrofolate + Reduced electron-transferring flavoprotein (R01565, EC 1.5.8.4). Catalysed by dimethylglycine dehydrogenase: DMGDH (129036718).
3) Sarcosine <=> Glycine. Sarcosine + Tetrahydrofolate + Electron-transferring flavoprotein <=> Glycine + 5,10-Methylenetetrahydrofolate + Reduced electron-transferring flavoprotein (R00611, EC 1.5.8.3). Catalysed by sarcosine dehydrogenase: SARDH (129044476).

GDP-Man biosynthesis, Man => GDP-Man (module M01015, complete in this genome)
1) D-Mannose <=> D-Mannose 6-phosphate. ATP + D-Mannose <=> ADP + D-Mannose 6-phosphate (R01326, EC 2.7.1.1). Catalysed by hexokinase: HK1, HKDC1, 129024134, HK2, HK3.
2) D-Mannose 6-phosphate <=> D-Mannose 1-phosphate (R01818, EC 5.4.2.8). Catalysed by phosphomannomutase: PMM2 (129016161), PMM1 (129023311).
3) D-Mannose 1-phosphate <=> GDP-mannose. GTP + D-Mannose 1-phosphate <=> Diphosphate + GDP-mannose (R00885, EC 2.7.7.13). Catalysed by mannose-1-phosphate guanylyltransferase: GMPPA (129031847), GMPPB (129033347).

GABA biosynthesis, eukaryotes, putrescine => GABA (module M00135, complete in this genome)
1) Putrescine <=> N-Acetylputrescine. Reaction R01156. No gene is listed for this step.
2) N-Acetylputrescine <=> N4-Acetylaminobutanal. N-Acetylputrescine + H2O + Oxygen <=> N4-Acetylaminobutanal + Ammonia + Hydrogen peroxide (R04025, EC 1.4.3.4). Catalysed by monoamine oxidase: MAOA (129024548), MAOB (129025155).
3) N4-Acetylaminobutanal <=> 4-Acetamidobutanoate. N4-Acetylaminobutanal + NAD+ + H2O <=> 4-Acetamidobutanoate + NADH + H+ (R05050, EC 1.2.1.3). Catalysed by aldehyde dehydrogenase (NAD+): ALDH2 (129009360), ALDH3A2 (129017751), ALDH1B1 (129043576), 129044260; aldehyde dehydrogenase family 9 member A1: ALDH9A1 (129033470); aldehyde dehydrogenase family 7 member A1: ALDH7A1, 129037528.
4) 4-Acetamidobutanoate <=> 4-Aminobutanoate. Reaction R01987. No gene is listed for this step.

Lactosylceramide biosynthesis (module M00066, complete in this genome)
1) N-Acylsphingosine <=> Glucosylceramide. UDP-glucose + N-Acylsphingosine <=> UDP + Glucosylceramide (R01497, EC 2.4.1.80). Catalysed by ceramide glucosyltransferase: UGCG (129043676).
2) Glucosylceramide <=> Lactosylceramide. Glucosylceramide + UDP-alpha-D-galactose <=> Lactosylceramide + UDP (R03354, EC 2.4.1.274). Catalysed by beta-1,4-galactosyltransferase 6: B4GALT6 (129018645); beta-1,4-galactosyltransferase 5: B4GALT5 (129021601).

Glutathione biosynthesis, glutamate => glutathione (module M00118, complete in this genome)
1) L-Glutamate <=> gamma-L-Glutamyl-L-cysteine. ATP + L-Glutamate + L-Cysteine <=> ADP + Orthophosphate + gamma-L-Glutamyl-L-cysteine (R00894, EC 6.3.2.2). Catalysed by glutamate---cysteine ligase catalytic subunit: GCLC (129039630); glutamate---cysteine ligase regulatory subunit: GCLM (129030511).
2) gamma-L-Glutamyl-L-cysteine <=> Glutathione. ATP + gamma-L-Glutamyl-L-cysteine + Glycine <=> ADP + Orthophosphate + Glutathione (R00497, EC 6.3.2.3). Catalysed by glutathione synthase: GSS (129021418).

Cholecalciferol biosynthesis (module M00103, complete in this genome)
1) 7-Dehydrocholesterol <=> Vitamin D3. 7-Dehydrocholesterol + hn <=> Vitamin D3 (R03311). Non-enzymatic.
2) Vitamin D3 <=> Calcidiol. Calcidiol + [Oxidized NADPH---hemoprotein reductase] + H2O <=> Vitamin D3 + [Reduced NADPH---hemoprotein reductase] + Oxygen (R03611, EC 1.14.14.24). Catalysed by vitamin D 25-hydroxylase: CYP2R1 (129009000).
3) Calcidiol <=> Calcitriol. Calcidiol + 2 Reduced adrenal ferredoxin + 2 H+ + Oxygen <=> Calcitriol + Oxidized adrenal ferredoxin + H2O (R03610, EC 1.14.15.18). Catalysed by calcidiol 1-monooxygenase (25-hydroxyvitamin D3 1alpha-hydroxylase): CYP27B1 (129009550).

Sphingosine degradation (module M00100, complete in this genome)
1) Sphingosine <=> Sphingosine 1-phosphate. Sphingosine + ATP <=> Sphingosine 1-phosphate + ADP (R01926, EC 2.7.1.91). Catalysed by sphingosine kinase: SPHK1 (129016662), SPHK2 (129019770).
2) Sphingosine 1-phosphate <=> Ethanolamine phosphate. Sphingosine 1-phosphate <=> Ethanolamine phosphate + Hexadecenal (R06516, EC 4.1.2.27). Catalysed by sphinganine-1-phosphate aldolase: SGPL1 (129006276).

Glycosphingolipid biosynthesis, globo-series, LacCer => Gb4Cer (module M00068, complete in this genome)
1) Lactosylceramide <=> Globotriaosylceramide. UDP-D-galactose + Lactosylceramide <=> UDP + Globotriaosylceramide (R05960, EC 2.4.1.228). Catalysed by lactosylceramide 4-alpha-galactosyltransferase: A4GALT (129023353).
2) Globotriaosylceramide <=> Globoside. UDP-N-acetyl-D-galactosamine + Globotriaosylceramide <=> UDP + Globoside (R05962, EC 2.4.1.79). Catalysed by galactosylgalactosylglucosylceramide beta-D-acetylgalactosaminyltransferase: B3GALNT1 (129033748).

Glycosphingolipid biosynthesis, lacto-series, LacCer => Lc4Cer (module M00070, complete in this genome)
1) Lactosylceramide <=> Lc3Cer. UDP-N-acetyl-D-glucosamine + Lactosylceramide <=> UDP + Lc3Cer (R05971, EC 2.4.1.206). Catalysed by beta-1,3-N-acetylglucosaminyltransferase 5: B3GNT5 (129032563).
2) Lc3Cer <=> Lc4Cer. UDP-D-galactose + Lc3Cer <=> UDP + Lc4Cer (R06006, EC 2.4.1.86). Catalysed by beta-1,3-galactosyltransferase 5: B3GALT5 (129022494); beta-1,3-galactosyltransferase 1: B3GALT1 (129031290); beta-1,3-galactosyltransferase 2: B3GALT2 (129013634).

Glycogen degradation, glycogen => glucose-6P (module M00855, complete in this genome)
1) Starch <=> D-Glucose 1-phosphate. Starch + Orthophosphate <=> Amylose + D-Glucose 1-phosphate (R02111, EC 2.4.1.1). Catalysed by glycogen phosphorylase: PYGM (129008788), PYGL (129012205), PYGB (129021889); glycogen debranching enzyme: AGL (129030139).
2) D-Glucose 1-phosphate <=> D-Glucose 6-phosphate (R08639, EC 5.4.2.2). Catalysed by phosphoglucomutase: PGM1.

GDP-L-Fuc biosynthesis, GDP-Man => GDP-L-Fuc (module M01016, complete in this genome)
1) GDP-mannose <=> GDP-4-dehydro-6-deoxy-D-mannose. GDP-mannose <=> GDP-4-dehydro-6-deoxy-D-mannose + H2O (R00888, EC 4.2.1.47). Catalysed by GDPmannose 4,6-dehydratase: GMDS (129038266).
2) GDP-4-dehydro-6-deoxy-D-mannose <=> GDP-L-fucose. GDP-L-fucose + NADP+ <=> GDP-4-dehydro-6-deoxy-D-mannose + NADPH + H+ (R05692, EC 1.1.1.271). Catalysed by GDP-L-fucose synthase: GFUS (129042241).

GDP-L-Fuc biosynthesis, L-Fuc => GDP-L-Fuc (module M01001, complete in this genome)
1) L-Fucose <=> L-Fucose 1-phosphate. ATP + L-Fucose <=> ADP + L-Fucose 1-phosphate (R03161, EC 2.7.1.52). Catalysed by fucokinase: FCSK (129015574).
2) L-Fucose 1-phosphate <=> GDP-L-fucose. GTP + L-Fucose 1-phosphate <=> Diphosphate + GDP-L-fucose (R01951, EC 2.7.7.30). Catalysed by fucose-1-phosphate guanylyltransferase: FPGT (129033554).

Photorespiration (module M00532, partly present)
1) D-Ribulose 1,5-bisphosphate <=> 2-Phosphoglycolate + 3-Phospho-D-glycerate. Reaction R03140. No gene is listed for this step.
2) 2-Phosphoglycolate <=> Glycolate. 2-Phosphoglycolate + H2O <=> Glycolate + Orthophosphate (R01334, EC 3.1.3.18). Catalysed by phosphoglycolate phosphatase: PGP (129015978).
3) Glycolate + Oxygen <=> Glyoxylate + Hydrogen peroxide (R00475, EC 1.1.3.15). Catalysed by (S)-2-hydroxy-acid oxidase: HAO2 (129015927), HAO1 (129021789).
4) Hydrogen peroxide => Oxygen. 2 Hydrogen peroxide <=> Oxygen + 2 H2O (R00009, EC 1.11.1.6). Catalysed by catalase: CAT (129008154).
5) From the product of step 3: Glyoxylate + L-Glutamate <=> 2-Oxoglutarate + Glycine. Glycine + 2-Oxoglutarate <=> Glyoxylate + L-Glutamate (R00372, EC 2.6.1.44). Catalysed by alanine-glyoxylate transaminase / (R)-3-amino-2-methylpropionate-pyruvate transaminase: AGXT2 (129036092); alanine-glyoxylate transaminase / serine-glyoxylate transaminase / serine-pyruvate transaminase: AGXT (129032052).
  Alternative to step 5: Glyoxylate <=> Glycine. L-Alanine + Glyoxylate <=> Pyruvate + Glycine (R00369, EC 2.6.1.44). Catalysed by alanine-glyoxylate transaminase / (R)-3-amino-2-methylpropionate-pyruvate transaminase: AGXT2; alanine-glyoxylate transaminase / serine-glyoxylate transaminase / serine-pyruvate transaminase: AGXT.
6) Glycine <=> L-Serine. Reaction R00945 (SHMT2, SHMT1), as in step 1 of module M00141.
7) L-Serine + Glyoxylate <=> Hydroxypyruvate + Glycine (R00588, EC 2.6.1.45). Catalysed by alanine-glyoxylate transaminase / serine-glyoxylate transaminase / serine-pyruvate transaminase: AGXT.
8) Hydroxypyruvate <=> D-Glycerate. D-Glycerate + NAD+ <=> Hydroxypyruvate + NADH + H+ (R01388, EC 1.1.1.81). Catalysed by glyoxylate/hydroxypyruvate reductase: GRHPR (129043591). Alternatively: D-Glycerate + NADP+ <=> Hydroxypyruvate + NADPH + H+ (R01392, EC 1.1.1.79, 1.1.1.81). Catalysed by glyoxylate/hydroxypyruvate reductase: GRHPR.
9) D-Glycerate <=> 3-Phospho-D-glycerate. Reaction R01514. No gene is listed for this step.
10) From the product of step 7: Glycine <=> Ammonia. Reaction R01221 (GLDC, 134739415, DLD, AMT, GCSH), as in step 4 of module M00621.

Tetrahydrofolate biosynthesis, GTP => THF (module M00126, partly present)
1) GTP <=> Formamidopyrimidine nucleoside triphosphate. Reaction R00428 (GCH1), as in step 1 of module M00842.
2) Formamidopyrimidine nucleoside triphosphate <=> 2,5-Diaminopyrimidine nucleoside triphosphate. Reaction R05046 (GCH1), as in step 2 of module M00842.
3) 2,5-Diaminopyrimidine nucleoside triphosphate <=> 2,5-Diamino-6-(5'-triphosphoryl-3',4'-trihydroxy-2'-oxopentyl)-amino-4-oxopyrimidine. Reaction R05048 (GCH1), as in step 3 of module M00842.
4) 2,5-Diamino-6-(5'-triphosphoryl-3',4'-trihydroxy-2'-oxopentyl)-amino-4-oxopyrimidine <=> 7,8-Dihydroneopterin 3'-triphosphate. Reaction R04639 (GCH1), as in step 4 of module M00842.
5) 7,8-Dihydroneopterin 3'-triphosphate <=> Dihydroneopterin phosphate. Reaction R04638. No gene is listed for this step.
6) Dihydroneopterin phosphate <=> 7,8-Dihydroneopterin. Reaction R04621. No gene is listed for this step.
  Alternative to steps 5-6: 7,8-Dihydroneopterin 3'-triphosphate <=> 7,8-Dihydroneopterin. 7,8-Dihydroneopterin 3'-triphosphate + 3 H2O <=> 7,8-Dihydroneopterin + 3 Orthophosphate (R04620, EC 3.1.3.1). Catalysed by alkaline phosphatase: ALPL (129011926), ALPP (129031340), 129031341, 129031342.
7) 7,8-Dihydroneopterin <=> 6-(Hydroxymethyl)-7,8-dihydropterin. Reaction R03504. No gene is listed for this step.
8) 6-(Hydroxymethyl)-7,8-dihydropterin <=> 6-Hydroxymethyl-7,8-dihydropterin diphosphate. Reaction R03503. No gene is listed for this step.
9) From the product of step 7: 6-(Hydroxymethyl)-7,8-dihydropterin <=> Dihydropteroate. Reaction R03066. No gene is listed for this step.
10) From the product of step 8: 6-Hydroxymethyl-7,8-dihydropterin diphosphate <=> Dihydropteroate. Reaction R03067. No gene is listed for this step.
11) Dihydropteroate <=> Dihydrofolate. ATP + Dihydropteroate + L-Glutamate <=> ADP + Orthophosphate + Dihydrofolate (R02237, EC 6.3.2.17). Catalysed by folylpolyglutamate synthase: FPGS (129043958).
12) Dihydrofolate <=> Tetrahydrofolate. Tetrahydrofolate + NAD+ <=> Dihydrofolate + NADH + H+ (R00936, EC 1.5.1.3). Catalysed by dihydrofolate reductase: 129032402, DHFR (129037553). Alternatively: Tetrahydrofolate + NADP+ <=> Dihydrofolate + NADPH + H+ (R00939, EC 1.5.1.3). Catalysed by dihydrofolate reductase: 129032402, DHFR.

GPI-anchor biosynthesis, core oligosaccharide (module M00065, partly present)
1) 1-Phosphatidyl-D-myo-inositol <=> (GlcNAc)1 (Ino-P)1. UDP-N-acetyl-D-glucosamine + 1-Phosphatidyl-D-myo-inositol <=> UDP + G00143 (R05916, EC 2.4.1.198). Catalysed by phosphatidylinositol N-acetylglucosaminyltransferase subunit A: PIGA (129025090); phosphatidylinositol N-acetylglucosaminyltransferase subunit H: PIGH (129012535); phosphatidylinositol N-acetylglucosaminyltransferase subunit C: PIGC (129016642); phosphatidylinositol N-acetylglucosaminyltransferase subunit Q: PIGQ (129016184); phosphatidylinositol N-acetylglucosaminyltransferase subunit P: PIGP (129022591); dolichol phosphate-mannose biosynthesis regulatory protein: DPM2 (129043860); phosphatidylinositol N-acetylglucosaminyltransferase subunit Y: 129032117, PIGY (129035159).
2) (GlcNAc)1 (Ino-P)1 <=> (GlcN)1 (Ino-P)1. G00143 + H2O <=> G00144 + Acetate (R05917, EC 3.5.1.89). Catalysed by N-acetylglucosaminylphosphatidylinositol deacetylase: PIGL (129016879).
3) (GlcN)1 (Ino-P)1 <=> (GlcN)1 (Ino(acyl)-P)1. Reaction R05918. No gene is listed for this step.
4) (GlcN)1 (Ino(acyl)-P)1 <=> (GlcN)1 (Ino(acyl)-P)1 (Man)1. Dolichyl phosphate D-mannose + G00145 <=> Dolichyl phosphate + G00146 (R05919, EC 2.4.1.-). Catalysed by GPI mannosyltransferase 1 subunit M: PIGM (129019305); GPI mannosyltransferase 1 subunit X: PIGX (129033002).
5) (GlcN)1 (Ino(acyl)-P)1 (Man)1 <=> (GlcN)1 (Ino(acyl)-P)1 (Man)2. G00146 + Dolichyl phosphate D-mannose <=> G13128 + Dolichyl phosphate (R12350, EC 2.4.1.-). Catalysed by GPI mannosyltransferase 2: PIGV (129042685).
6) (GlcN)1 (Ino(acyl)-P)1 (Man)2 <=> (GlcN)1 (Ino(acyl)-P)1 (Man)2 (EtN)1 (P)1. G13128 + Phosphatidylethanolamine <=> G00148 + 1,2-Diacyl-sn-glycerol (R12351, EC 2.7.-.-). Catalysed by GPI ethanolamine phosphate transferase 1: PIGN (129019033).
7) (GlcN)1 (Ino(acyl)-P)1 (Man)2 (EtN)1 (P)1 <=> (GlcN)1 (Ino(acyl)-P)1 (Man)3 (EtN)1 (P)1. Dolichyl phosphate D-mannose + G00148 <=> Dolichyl phosphate + G00149 (R05922, EC 2.4.1.-). Catalysed by GPI mannosyltransferase 3: PIGB (129014478).
8) (GlcN)1 (Ino(acyl)-P)1 (Man)3 (EtN)1 (P)1 <=> (GlcN)1 (Ino(acyl)-P)1 (Man)3 (EtN)2 (P)2. Phosphatidylethanolamine + G00149 <=> 1,2-Diacyl-sn-glycerol + G13044 (R08107, EC 2.7.-.-). Catalysed by GPI ethanolamine phosphate transferase 2/3 subunit F: PIGF (129025353); GPI ethanolamine phosphate transferase 3 subunit O: PIGO (129044644).
9) (GlcN)1 (Ino(acyl)-P)1 (Man)3 (EtN)2 (P)2 <=> (GlcN)1 (Ino(acyl)-P)1 (Man)3 (EtN)3 (P)3. Phosphatidylethanolamine + G13044 <=> 1,2-Diacyl-sn-glycerol + G13152 (R12702, EC 2.7.-.-). Catalysed by GPI ethanolamine phosphate transferase 2/3 subunit F: PIGF; ethanolamine phosphate transferase 2 subunit G: PIGG (129035580).

De novo pyrimidine biosynthesis, glutamine (+ PRPP) => UMP (module M00051, partly present)
1) L-Glutamine <=> Carbamoyl phosphate. 2 ATP + L-Glutamine + HCO3- + H2O <=> 2 ADP + Orthophosphate + L-Glutamate + Carbamoyl phosphate (R00575, EC 6.3.5.5). Catalysed by carbamoyl-phosphate synthase / aspartate carbamoyltransferase / dihydroorotase: CAD (129030588).
2) Carbamoyl phosphate <=> N-Carbamoyl-L-aspartate. Carbamoyl phosphate + L-Aspartate <=> Orthophosphate + N-Carbamoyl-L-aspartate (R01397, EC 2.1.3.2). Catalysed by carbamoyl-phosphate synthase / aspartate carbamoyltransferase / dihydroorotase: CAD.
3) N-Carbamoyl-L-aspartate <=> (S)-Dihydroorotate. (S)-Dihydroorotate + H2O <=> N-Carbamoyl-L-aspartate (R01993, EC 3.5.2.3). Catalysed by carbamoyl-phosphate synthase / aspartate carbamoyltransferase / dihydroorotase: CAD.
4) (S)-Dihydroorotate <=> Orotate. (S)-Dihydroorotate + Quinone <=> Orotate + Hydroquinone (R01868, EC 1.3.5.2). Catalysed by dihydroorotate dehydrogenase: DHODH (129015369).
5) Orotate + 5-Phospho-alpha-D-ribose 1-diphosphate <=> Orotidine 5'-phosphate. Orotidine 5'-phosphate + Diphosphate <=> Orotate + 5-Phospho-alpha-D-ribose 1-diphosphate (R01870, EC 2.4.2.10). Catalysed by uridine monophosphate synthetase: UMPS (129033029).
6) Orotidine 5'-phosphate <=> UMP. Orotidine 5'-phosphate <=> UMP + CO2 (R00965, EC 4.1.1.23). Catalysed by uridine monophosphate synthetase: UMPS.

Malonate semialdehyde pathway, propanoyl-CoA => acetyl-CoA (module M00013, partly present)
1) Propanoyl-CoA <=> Propenoyl-CoA. Electron-transferring flavoprotein + Propanoyl-CoA <=> Reduced electron-transferring flavoprotein + Propenoyl-CoA (R04432, EC 1.3.8.1). Catalysed by butyryl-CoA dehydrogenase: ACADS. Alternatively: Propanoyl-CoA + Oxygen <=> Propenoyl-CoA + Hydrogen peroxide (R12356, EC 1.3.3.6). Catalysed by acyl-CoA oxidase: ACOX1, ACOX3.
2) Propenoyl-CoA <=> 3-Hydroxypropionyl-CoA. 3-Hydroxypropionyl-CoA <=> Propenoyl-CoA + H2O (R03045, EC 4.2.1.17). Catalysed by enoyl-CoA hydratase: ECHS1; enoyl-CoA hydratase / 3-hydroxyacyl-CoA dehydrogenase / 3,2-trans-enoyl-CoA isomerase: EHHADH; enoyl-CoA hydratase / long-chain 3-hydroxyacyl-CoA dehydrogenase: HADHA.
3) 3-Hydroxypropionyl-CoA <=> 3-Hydroxypropanoate. 3-Hydroxypropanoate + CoA <=> 3-Hydroxypropionyl-CoA + H2O (R03158, EC 3.1.2.4). Catalysed by 3-hydroxyisobutyryl-CoA hydrolase: HIBCH (129031084).
4) 3-Hydroxypropanoate <=> 3-Oxopropanoate. Reaction R01608. No gene is listed for this step.
5) 3-Oxopropanoate <=> Acetyl-CoA. 3-Oxopropanoate + CoA + NAD+ <=> Acetyl-CoA + CO2 + NADH + H+ (R00705, EC 1.2.1.18, 1.2.1.27). Catalysed by malonate-semialdehyde dehydrogenase (acetylating) / methylmalonate-semialdehyde dehydrogenase: ALDH6A1 (129012265). Alternatively: 3-Oxopropanoate + CoA + NADP+ <=> Acetyl-CoA + CO2 + NADPH + H+ (R00706, EC 1.2.1.18). Catalysed by malonate-semialdehyde dehydrogenase (acetylating) / methylmalonate-semialdehyde dehydrogenase: ALDH6A1.

Heme biosynthesis, bacteria, glutamyl-tRNA => coproporphyrin III => heme (module M00926, partly present)
1) L-Glutamyl-tRNA(Glu) <=> (S)-4-Amino-5-oxopentanoate. Reaction R04109. No gene is listed for this step.
2) (S)-4-Amino-5-oxopentanoate <=> 5-Aminolevulinate. Reaction R02272. No gene is listed for this step.
3) 5-Aminolevulinate <=> Porphobilinogen. Reaction R00036 (ALAD), as in step 2 of module M00868.
4) Porphobilinogen <=> Hydroxymethylbilane. Reaction R00084 (HMBS), as in step 3 of module M00868.
5) Hydroxymethylbilane <=> Uroporphyrinogen III. Reaction R03165 (UROS), as in step 4 of module M00868.
6) Uroporphyrinogen III <=> Coproporphyrinogen III. Reaction R03197 (UROD), as in step 5 of module M00868.
7) Coproporphyrinogen III <=> Coproporphyrin III. Coproporphyrinogen III + 3 Oxygen <=> Coproporphyrin III + 3 Hydrogen peroxide (R04178, EC 1.3.3.15). Catalysed by protoporphyrinogen/coproporphyrinogen III oxidase: PPOX.
8) Coproporphyrin III <=> Fe-coproporphyrin III. Fe-coproporphyrin III + 2 H+ <=> Coproporphyrin III + Fe2+ (R11329, EC 4.99.1.9). Catalysed by protoporphyrin/coproporphyrin ferrochelatase: FECH.
9) Fe-coproporphyrin III <=> Heme. Reaction R11522. No gene is listed for this step.

NAD biosynthesis, aspartate => quinolinate => NAD (module M00115, partly present)
1) L-Aspartate <=> Iminoaspartate. L-Aspartate + NAD+ <=> Iminoaspartate + NADH + H+ (R07410, EC 1.4.1.21). Catalysed by aspartate dehydrogenase: ASPDH (129020504). Alternatively: L-Aspartate + NADP+ <=> Iminoaspartate + NADPH + H+ (R07407, EC 1.4.1.21). Catalysed by aspartate dehydrogenase: ASPDH.
2) Iminoaspartate <=> Quinolinate. Reaction R04292. No gene is listed for this step.
3) Quinolinate <=> Nicotinate D-ribonucleotide. Reaction R03348 (QPRT), as in step 7 of module M00912.
4) Nicotinate D-ribonucleotide <=> Deamino-NAD+. Reaction R03005 (NMNAT1, NMNAT2, NMNAT3), as in step 8 of module M00912.
5) Deamino-NAD+ <=> NAD+. Reaction R00257 (NADSYN1), as in step 9 of module M00912.

Lipoic acid biosynthesis, plants and bacteria, octanoyl-ACP => dihydrolipoyl-E2/H (module M00881, partly present)
1) Octanoyl-[acp] <=> [Lipoyl-carrier protein E2]-N6-octanoyl-L-lysine. Octanoyl-[acp] + Lipoyl-carrier protein E2 <=> [Lipoyl-carrier protein E2]-N6-octanoyl-L-lysine + Acyl-carrier protein (R12427, EC 2.3.1.181). Catalysed by lipoyltransferase 1: LIPT1.
2) [Lipoyl-carrier protein E2]-N6-octanoyl-L-lysine <=> Enzyme N6-(dihydrolipoyl)lysine. [Lipoyl-carrier protein E2]-N6-octanoyl-L-lysine + [Fe-S] cluster scaffold protein carrying a [4Fe-4S]2+ cluster + 2 S-Adenosyl-L-methionine + 2 Reduced [2Fe-2S] ferredoxin + 8 H+ <=> Enzyme N6-(dihydrolipoyl)lysine + [Fe-S] cluster scaffold protein + 2 Hydrogen sulfide + 4 Fe2+ + 2 L-Methionine + 2 5'-Deoxyadenosine + 2 Oxidized [2Fe-2S] ferredoxin (R12423, EC 2.8.1.8). Catalysed by lipoyl synthase: LIAS.
3) From the substrate of step 1: Octanoyl-[acp] <=> [Glycine cleavage system H]-N6-octanoyl-L-lysine. Reaction R12428 (LIPT2), as in step 1 of module M00883.
4) [Glycine cleavage system H]-N6-octanoyl-L-lysine <=> Dihydrolipoylprotein. Reaction R12424 (LIAS), as in step 2 of module M00883.

Phosphatidylethanolamine (PE) biosynthesis, PA => PS => PE (module M00093, partly present)
1) Phosphatidate <=> CDP-diacylglycerol. CTP + Phosphatidate <=> Diphosphate + CDP-diacylglycerol (R01799, EC 2.7.7.41). Catalysed by phosphatidate cytidylyltransferase: CDS2 (129021444), CDS1 (129034724).
2) CDP-diacylglycerol <=> Phosphatidylserine. Reaction R01800. No gene is listed for this step.
3) Phosphatidylserine <=> Phosphatidylethanolamine. Phosphatidylserine <=> Phosphatidylethanolamine + CO2 (R02055, EC 4.1.1.65). Catalysed by phosphatidylserine decarboxylase: PISD (129023561).

Further reactions
  Obtusifoliol <=> 4alpha-Methyl-5alpha-ergosta-8,14,24(28)-trien-3beta-ol. Obtusifoliol + 3 [Reduced NADPH---hemoprotein reductase] + 3 Oxygen <=> 4alpha-Methyl-5alpha-ergosta-8,14,24(28)-trien-3beta-ol + Formate + 3 [Oxidized NADPH---hemoprotein reductase] + 4 H2O (R05731, EC 1.14.14.154). Catalysed by sterol 14alpha-demethylase: 129011499, CYP51A1.
  4alpha-Methyl-5alpha-ergosta-8,14,24(28)-trien-3beta-ol <=> 4alpha-Methylfecosterol. 4alpha-Methyl-5alpha-ergosta-8,14,24(28)-trien-3beta-ol + NADPH + H+ <=> 4alpha-Methylfecosterol + NADP+ (R07483, EC 1.3.1.70). Catalysed by Delta14-sterol reductase: TM7SF2.
  4alpha-Methylfecosterol <=> 24-Methylenelophenol (R07484, EC 5.3.3.5). Catalysed by cholestenol Delta-isomerase: EBP.
  Delta7-Avenasterol <=> 5-Dehydroavenasterol. Delta7-Avenasterol + 2 Ferrocytochrome b5 + Oxygen + 2 H+ <=> 5-Dehydroavenasterol + 2 Ferricytochrome b5 + 2 H2O (R07486, EC 1.14.19.20). Catalysed by Delta7-sterol 5-desaturase: SC5D.
  5-Dehydroavenasterol <=> Isofucosterol (R07487, EC 1.3.1.21). Catalysed by 7-dehydrocholesterol reductase: DHCR7.
  Isofucosterol <=> beta-Sitosterol. Isofucosterol + NADPH + H+ <=> beta-Sitosterol + NADP+ (R07488, EC 1.3.1.-). Catalysed by Delta24-sterol reductase: DHCR24.
  Episterol <=> 5-Dehydroepisterol. Episterol + 2 Ferrocytochrome b5 + Oxygen + 2 H+ <=> 5-Dehydroepisterol + 2 Ferricytochrome b5 + 2 H2O (R07491, EC 1.14.19.20). Catalysed by Delta7-sterol 5-desaturase: SC5D.
  5-Dehydroepisterol <=> 24-Methylenecholesterol (R07492, EC 1.3.1.21). Catalysed by 7-dehydrocholesterol reductase: DHCR7.
  24-Methylenecholesterol <=> Campesterol. 24-Methylenecholesterol + NADPH + H+ <=> Campesterol + NADP+ (R07493, EC 1.3.1.-). Catalysed by Delta24-sterol reductase: DHCR24.
  (3S)-Citramalyl-CoA <=> Acetyl-CoA + Pyruvate (R00237, EC 4.1.3.25). Catalysed by (S)-citramalyl-CoA lyase: CLYBL (129011249).
  OPC8-CoA <=> trans-2-Enoyl-OPC8-CoA. OPC8-CoA + FAD <=> trans-2-Enoyl-OPC8-CoA + FADH2 (R07888, EC 1.3.3.6). Catalysed by acyl-CoA oxidase: ACOX1, ACOX3.
  3-Oxo-OPC8-CoA <=> OPC6-CoA. OPC6-CoA + Acetyl-CoA <=> CoA + 3-Oxo-OPC8-CoA (R07891, EC 2.3.1.16). Catalysed by acetyl-CoA acyltransferase 1: ACAA1.
  OPC6-CoA <=> trans-2-Enoyl-OPC6-CoA. OPC6-CoA + FAD <=> trans-2-Enoyl-OPC6-CoA + FADH2 (R07892, EC 1.3.3.6). Catalysed by acyl-CoA oxidase: ACOX1, ACOX3.
  3-Oxo-OPC6-CoA <=> OPC4-CoA. OPC4-CoA + Acetyl-CoA <=> CoA + 3-Oxo-OPC6-CoA (R07895, EC 2.3.1.16). Catalysed by acetyl-CoA acyltransferase 1: ACAA1.
  OPC4-CoA <=> trans-2-Enoyl-OPC4-CoA. OPC4-CoA + FAD <=> trans-2-Enoyl-OPC4-CoA + FADH2 (R07896, EC 1.3.3.6). Catalysed by acyl-CoA oxidase: ACOX1, ACOX3.
  3-Oxo-OPC4-CoA <=> (+)-7-Isojasmonic acid CoA. (+)-7-Isojasmonic acid CoA + Acetyl-CoA <=> CoA + 3-Oxo-OPC4-CoA (R07899, EC 2.3.1.16). Catalysed by acetyl-CoA acyltransferase 1: ACAA1.
  Pyruvate <=> Oxaloacetate. ATP + Pyruvate + HCO3- <=> ADP + Orthophosphate + Oxaloacetate (R00344, EC 6.4.1.1). Catalysed by pyruvate carboxylase: PC (129009059).
  Citrate <=> Acetyl-CoA. ATP + Citrate + CoA <=> ADP + Orthophosphate + Acetyl-CoA + Oxaloacetate (R00352, EC 2.3.3.8). Catalysed by ATP citrate (pro-S)-lyase: ACLY (129017252).
  (2S)-Ethylmalonyl-CoA <=> (2R)-Ethylmalonyl-CoA (R09979, EC 5.1.99.1). Catalysed by methylmalonyl-CoA/ethylmalonyl-CoA epimerase: 129014590, MCEE.
  2-Oxoglutarate <=> L-Glutamate. L-Glutamate + NADP+ + H2O <=> 2-Oxoglutarate + Ammonia + NADPH + H+ (R00248, EC 1.4.1.3). Catalysed by glutamate dehydrogenase (NAD(P)+): GLUD1 (129006534), GLUD2 (129025450), 129025709, 129025861, 129025862, 129040674.
  D-Erythrose 4-phosphate + Glycerone phosphate <=> Sedoheptulose 1,7-bisphosphate. Sedoheptulose 1,7-bisphosphate <=> Glycerone phosphate + D-Erythrose 4-phosphate (R01829, EC 4.1.2.13). Catalysed by fructose-bisphosphate aldolase, class I: ALDOA, ALDOC, ALDOB.
  3-Methyl-2-oxobutanoic acid <=> L-Valine. L-Valine + 2-Oxoglutarate <=> 3-Methyl-2-oxobutanoic acid + L-Glutamate (R01214, EC 2.6.1.42). Catalysed by branched-chain amino acid aminotransferase: BCAT1, BCAT2.
  (S)-3-Methyl-2-oxopentanoic acid <=> L-Isoleucine. L-Isoleucine + 2-Oxoglutarate <=> (S)-3-Methyl-2-oxopentanoic acid + L-Glutamate (R02199, EC 2.6.1.42). Catalysed by branched-chain amino acid aminotransferase: BCAT1, BCAT2.
  D-Glycerate <=> 2-Phospho-D-glycerate. D-Glycerate + ATP <=> 2-Phospho-D-glycerate + ADP (R08572, EC 2.7.1.165). Catalysed by glycerate 2-kinase: GLYCTK (129034171).
  L-Glutamate <=> L-Glutamyl-tRNA(Glu). tRNA(Glu) + L-Glutamate + ATP <=> L-Glutamyl-tRNA(Glu) + Diphosphate + AMP (R05578, EC 6.1.1.17). Catalysed by glutamyl-tRNA synthetase: EARS2 (129015018); bifunctional glutamyl/prolyl-tRNA synthetase: EPRS1 (129031873).
  Malonyl-[acp] methyl ester <=> 3-Ketoglutaryl-[acp] methyl ester. Malonyl-[acp] methyl ester + Malonyl-[acyl-carrier protein] <=> 3-Ketoglutaryl-[acp] methyl ester + CO2 + Acyl-carrier protein (R10115, EC 2.3.1.179). Catalysed by 3-oxoacyl-[acyl-carrier-protein] synthase II: OXSM.
  Glutaryl-[acp] methyl ester <=> 3-Ketopimeloyl-[acp] methyl ester. Glutaryl-[acp] methyl ester + Malonyl-[acyl-carrier protein] <=> 3-Ketopimeloyl-[acp] methyl ester + CO2 + Acyl-carrier protein (R10119, EC 2.3.1.179). Catalysed by 3-oxoacyl-[acyl-carrier-protein] synthase II: OXSM.
  Dodecanoyl-[acyl-carrier protein] <=> Dodecanoic acid. Dodecanoyl-[acyl-carrier protein] + H2O <=> Acyl-carrier protein + Dodecanoic acid (R04014, EC 3.1.2.21). Catalysed by medium-chain acyl-[acyl-carrier-protein] hydrolase: OLAH (129045251).
  Uridine <=> alpha-D-Ribose 1-phosphate. Uridine + Orthophosphate <=> Uracil + alpha-D-Ribose 1-phosphate (R01876, EC 2.4.2.3). Catalysed by uridine phosphorylase: UPP2 (129031492), UPP1 (129040628).
  Riboflavin <=> FMN. ATP + Riboflavin <=> ADP + FMN (R00549, EC 2.7.1.26). Catalysed by riboflavin kinase: 129013806, RFK (129044736).
  FMN <=> FAD. ATP + FMN <=> Diphosphate + FAD (R00161, EC 2.7.7.2). Catalysed by FAD synthetase: FLAD1 (129018395).
  5-Methoxy-2-methyl-3-(all-trans-polyprenyl)benzene-1,4-diol <=> 3-Demethylubiquinol. 5-Methoxy-2-methyl-3-(all-trans-polyprenyl)benzene-1,4-diol + Reduced acceptor + Oxygen <=> 3-Demethylubiquinol + Acceptor + H2O (R12067, EC 1.14.99.60). Catalysed by 3-demethoxyubiquinol 3-hydroxylase: COQ7.
  L-Cystathionine <=> L-Homocysteine. L-Cystathionine + H2O <=> L-Homocysteine + Ammonia + Pyruvate (R01286, EC 4.4.1.13). Catalysed by kynurenine---oxoglutarate transaminase / cysteine-S-conjugate beta-lyase / glutamine---phenylpyruvate transaminase: KYAT3 (129031266), KYAT1 (129043890).
  L-Homocysteine <=> L-Methionine. 5-Methyltetrahydrofolate + L-Homocysteine <=> Tetrahydrofolate + L-Methionine (R00946, EC 2.1.1.13). Catalysed by 5-methyltetrahydrofolate--homocysteine methyltransferase: MTR (129023600).
  Cob(II)yrinate a,c diamide <=> Adenosyl cobyrinate a,c diamide. 2 ATP + 2 Cob(II)yrinate a,c diamide + [Reduced NADPH---hemoprotein reductase] <=> 2 Triphosphate + 2 Adenosyl cobyrinate a,c diamide + [Oxidized NADPH---hemoprotein reductase] (R12184, EC 2.5.1.17). Catalysed by cob(I)alamin adenosyltransferase: MMAB (129009650).
  5-Carboxy-2-pentenoyl-CoA <=> (3S)-3-Hydroxyadipyl-CoA. 5-Carboxy-2-pentenoyl-CoA + H2O <=> (3S)-3-Hydroxyadipyl-CoA (R06942, EC 4.2.1.17). Catalysed by enoyl-CoA hydratase: ECHS1; enoyl-CoA hydratase / 3-hydroxyacyl-CoA dehydrogenase / 3,2-trans-enoyl-CoA isomerase: EHHADH; enoyl-CoA hydratase / long-chain 3-hydroxyacyl-CoA dehydrogenase: HADHA.
  (3S)-3-Hydroxyadipyl-CoA <=> 3-Oxoadipyl-CoA. (3S)-3-Hydroxyadipyl-CoA + NAD+ <=> 3-Oxoadipyl-CoA + NADH + H+ (R06941, EC 1.1.1.35). Catalysed by 3-hydroxyacyl-CoA dehydrogenase: HADH; enoyl-CoA hydratase / 3-hydroxyacyl-CoA dehydrogenase / 3,2-trans-enoyl-CoA isomerase: EHHADH.
  D-Fructose 6-phosphate <=> D-Mannose 6-phosphate. D-Mannose 6-phosphate <=> D-Fructose 6-phosphate (R00772, EC 5.3.1.8). Catalysed by mannose-6-phosphate isomerase: MPI (129014741).
  L-Galactose <=> L-Galactono-1,4-lactone. L-Galactose + NAD+ <=> L-Galactono-1,4-lactone + NADH + H+ (R07675, EC 1.1.1.122). Catalysed by D-threo-aldose 1-dehydrogenase: HSD17B14 (129021133).
  Oxaloacetate <=> L-Aspartate. L-Aspartate + 2-Oxoglutarate <=> Oxaloacetate + L-Glutamate (R00355, EC 2.6.1.1). Catalysed by aspartate aminotransferase, cytoplasmic: GOT1L1, GOT1; aspartate aminotransferase, mitochondrial: GOT2.
  Pyruvate <=> L-Alanine. L-Alanine + 2-Oxoglutarate <=> Pyruvate + L-Glutamate (R00258, EC 2.6.1.2). Catalysed by alanine transaminase: GPT2 (129015254), GPT (129042965).
  L-Glutamate <=> N-Acetyl-L-glutamate. Acetyl-CoA + L-Glutamate <=> CoA + N-Acetyl-L-glutamate (R00259, EC 2.3.1.1). Catalysed by N-acetylglutamate synthase: NAGS (129017339).
